Tyrosine metabolism in Salmonella enterica subsp enterica serovar Montevideo str SARB30
Subsystem of AGORA2 Salmonella enterica subsp enterica serovar Montevideo str SARB30, a genome-scale metabolic model of Salmonella enterica subsp enterica serovar Montevideo str SARB30, version 2.01. It holds 20 reactions and 34 genes.

reaction | equation | compartment | EC | gene rule | PMID
34DHOXPEGOX: 3, 4-Dihydroxyphenylethyleneglycol:NAD+ Oxidoreductase | 3,4-Dihydroxymandelaldehyde + H+ + NADH ⇌ 3,4-Dihydroxyphenylethyleneglycol + NAD+ | cytosol | 1.1.1.1 | WP_000864934.1 or WP_000152564.1 or SEEM030_RS30720 or WP_000645184.1 or SEEM030_RS41790 or SEEM030_RS40890 | -
3HPHACOX: 3-Hydroxyphenylacetate,NADH:oxygen oxidoreductase (3-hydroxylating) | 3-Hydroxyphenylacetate + H+ + NADH + O2 → (3,4-dihydroxyphenyl)acetate + H2O + NAD+ | cytosol | 1.14.13.3 | SEEM030_RS33355 | -
DHPDO: 3,4-dihydroxyphenylacetate 2,3-dioxygenase | (3,4-dihydroxyphenyl)acetate + O2 → 5-Carboxymethyl-2-hydroxymuconate semialdehyde + H+ | cytosol | 1.13.11.15 | (WP_000516978.1 or SEEM030_RS33375) or (WP_000516978.1 or SEEM030_RS33375) | -
4C2HM6SADH: 4 carboxy 2 hydroxymuconate 6 semialdehyde dehydrogenase | 5-Carboxymethyl-2-hydroxymuconate semialdehyde + H2O + NAD+ → 5-Carboxymethyl-2-hydroxymuconate + 2 H+ + NADH | cytosol | 1.1.1.312 | SEEM030_RS33370 or WP_000723525.1 | -
5CM2HMUDI: 5 carboxymethyl 2 hydroxymuconate delta isomerase | 5-Carboxymethyl-2-hydroxymuconate ⇌ 5-Carboxy-2-oxohept-3-enedioate | cytosol | 5.3.3.10 | SEEM030_RS33380 | -
5C2O3EDDC: 5 carboxy 2 oxohept 3 enedioate decarboxylation | 5-Carboxy-2-oxohept-3-enedioate + H+ → 2-Hydroxyhepta-2-4-dienedioate + CO2 | cytosol | 4.1.1.68 | SEEM030_RS33365 | -
HHDDI: 2-hydroxyhepta-2,4-diene-1,7-dioate isomerase | 2-Hydroxyhepta-2-4-dienedioate ⇌ 2-Oxohept-3-ene-1,7-dioate | cytosol | 4.1.1.68 | WP_000679210.1 or SEEM030_RS33365 | -
OHEDH: 2-oxo-hept-3-ene-1,7-dioate hydratase | 2-Oxohept-3-ene-1,7-dioate + H2O → 2,4-Dihydroxyhept-2-enedioate | cytosol | 4.2.1.- | SEEM030_RS33385 or WP_000884795.1 | -
DHEDAA: 2,4-dihydroxyhept-2-ene-1,7-dioic acid aldolase | 2,4-Dihydroxyhept-2-enedioate → Pyruvate + Succinic semialdehyde | cytosol | 4.1.2.52 | WP_000785060.1 or SEEM030_RS33390 | -
GNSTOR: Gentisate:oxygen 1,2-oxidoreductase (decyclizing) | 2,5-dihydroxybenzoate + O2 ⇌ H+ + Maleylpyruvate | cytosol | - | SEEM030_RS44980 or WP_001289857.1 | -
MPTI: 3-Maleylpyruvate cis-trans-isomerase | Maleylpyruvate ⇌ 3-Fumarylpyruvate | cytosol | - | WP_000861341.1 or WP_000969425.1 | -
L_AROND: Arogenate dehydrogenase (NAD+) | L-Arogenate + NAD+ ⇌ CO2 + NADH + L-tyrosine | cytosol | 1.3.1.43 | 749947.3.40_10_23.peg | -
2IMZS: 2-iminoacetate synthase | S-Adenosyl-L-methionine + NADPH + L-tyrosine ⇌ 5-Deoxyadenosine + H+ + Iminoglycine + L-methionine + NADP+ + p-Cresol | cytosol | - | 749947.3.4218.peg | -
TYRTA: Tyrosine Transaminase | 2-Oxoglutarate + L-tyrosine ⇌ 3-(4-hydroxyphenyl)pyruvate + L-glutamate | cytosol | 2.6.1.1, 2.6.1.5, 2.6.1.57, 2.6.1.9 | 749947.3.1248_20.peg or 749947.3.1582_16.peg or 749947.3.2338_21.peg or 749947.3.3469_21.peg or 749947.3.3515_21.peg or 749947.3.4427_21.peg | -
34HPPORdc: 4-Hydroxyphenylpyruvate:oxygen oxidoreductase (decarboxylating) | 2 3-(4-hydroxyphenyl)pyruvate + O2 → 2 4-hydroxyphenylacetate + 2 CO2 | cytosol | - | WP_000815324.1 | -
4HP34DHPD: 4-hydroxyphenylacetate,nadh[c]:oxygen oxidoreductase (3-hydroxylating) | 4-hydroxyphenylacetate + H+ + NADH + O2 → (3,4-dihydroxyphenyl)acetate + H2O + NAD+ | cytosol | 1.14.13.3 | SEEM030_RS33355 | -
PPND: prephenate dehydrogenase | NAD+ + Prephenate → 3-(4-hydroxyphenyl)pyruvate + CO2 + NADH | cytosol | 1.3.1.12 | 749947.3.40_10_23.peg | -
PPND2: PrephenateNADP+ oxidoreductase(decarboxylating) | NADP+ + Prephenate → 3-(4-hydroxyphenyl)pyruvate + CO2 + NADPH | cytosol | 1.3.1.13 | SEEM030_RS24510 | -
PTPT: ATP:[protein]-L-tyrosine O-phosphotransferase (receptor-type) | ATP + H+ + Protein tyrosine ⇌ Protein Tyrosine Phosphate + ADP | cytosol | - | WP_001145337.1 | -
RE2124C: Catechol O-Methyltransferase | S-Adenosyl-L-methionine + Tyramine → N-methyltyraminium + S-Adenosyl-L-homocysteine + H+ | cytosol | 2.1.1.6 | SEEM030_RS40435 | -